Bile acid biosynthesis in Homo sapiens (part 2 of 2)
Subsystem of blankName (saracardoso/Metabolic_Models), a genome-scale metabolic model of Homo sapiens. It holds 230 reactions and 97 genes.

116. MAR01682, EC 1.14.13.15
   5beta-cholestane-3alpha,7alpha-diol + H+ + NADPH + O2 -> 5beta-cholestane-3alpha,7alpha,26-triol + H2O + NADP+  (mitochondria)
   Genes: CYP27A1
   Evidence: PMID 1708392, 2019602, 9660774
   MetaNetX MNXR124746

117. MAR01685, EC 1.14.13.15
   5beta-cholestane-3alpha,7alpha,26-triol + NADP+ -> 3alpha,7alpha-dihydroxy-5beta-cholestan-26-al + H+ + NADPH  (mitochondria)
   Genes: CYP27A1
   Evidence: PMID 1708392, 9660774
   MetaNetX MNXR124750

118. MAR01693, EC 1.14.13.15
   3alpha,7alpha-dihydroxy-5beta-cholestan-26-al + NADPH + O2 -> 3alpha,7alpha-dihydroxy-5beta-cholestanate + H2O + NADP+  (mitochondria)
   Genes: CYP27A1
   Evidence: PMID 1708392, 9660774
   KEGG R08760; MetaNetX MNXR105423, MNXR124749

119. RE1807M, EC 1.14.13.67
   3alpha,7alpha-dihydroxy-5beta-cholestan-26-al + H2O + NADP+ <-> 3alpha,7alpha-dihydroxy-5beta-cholestanate + 2 H+ + NADPH  (mitochondria)
   Genes: CYP27A1
   Evidence: PMID 9660774
   MetaNetX MNXR103542

120. RE1804M, EC 1.5.3.11
   5beta-cholestane-3alpha,7alpha,26-triol + NAD+ <-> 3alpha,7alpha-dihydroxy-5beta-cholestan-26-al + H+ + NADH  (mitochondria)
   Genes: CYP27A1
   Evidence: PMID 9660774

121. 5-Beta-Cytochrome P450, Family 27, Subfamily A, Polypeptide 1, EC 1.14.13.15
   5beta-cholestane-3alpha,7alpha,26-triol + H+ + NADPH + O2 -> 3alpha,7alpha-dihydroxy-5beta-cholestan-26-al + 2 H2O + NADP+  (mitochondria)
   Genes: CYP27A1
   MetaNetX MNXR102269

122. MAR01687, EC 1.14.15.15
   5beta-cholestane-3alpha,7alpha-diol + H+ + NADPH + O2 -> 5beta-cholestane-3alpha,7alpha,27-triol + H2O + NADP+  (mitochondria)
   Genes: CYP27A1
   Evidence: PMID 11454857

123. MAR01689, EC 1.14.15.15
   5beta-cholestane-3alpha,7alpha,27-triol + NAD+ -> 3alpha,7alpha-dihydroxy-5beta-cholestan-27-al + H+ + NADH  (mitochondria)
   Genes: CYP27A1
   Evidence: PMID 9660774

124. MAR01691, EC 1.14.13.15
   3alpha,7alpha-dihydroxy-5beta-cholestan-27-al + H2O + NADP+ -> 3alpha,7alpha-dihydroxy-5beta-cholestanate + 2 H+ + NADPH  (mitochondria)
   Genes: CYP27A1
   Evidence: PMID 9660774
   MetaNetX MNXR103542

125. MAR01699, EC 6.2.1.28, 6.2.1.7
   3alpha,7alpha-dihydroxy-5beta-cholestanate + ATP + CoA -> 25(R)DHCA-CoA + AMP + PPi  (endoplasmic reticulum)
   Genes: SLC27A5 or SLC27A2
   Evidence: PMID 10198260, 12543708, 3183523
   KEGG R08738; MetaNetX MNXR105206, MNXR108935 Closed in the default model.

126. MAR01700, EC 6.2.1.28, 6.2.1.7
   3alpha,7alpha-dihydroxy-5beta-cholestanate + ATP + CoA -> 25(R)DHCA-CoA + AMP + PPi  (peroxisome)
   Genes: SLC27A5 or SLC27A2
   Evidence: PMID 10198260, 12543708, 3183523
   KEGG R08738; MetaNetX MNXR105206, MNXR108935

127. MAR01703, EC 5.1.99.4
   25(R)DHCA-CoA -> 25(S)DHCA-CoA  (peroxisome)
   Genes: AMACR
   Evidence: PMID 7649182, 11060344, 10655068
   KEGG R08739; MetaNetX MNXR124748 Closed in the default model.

128. MAR01704, EC 1.17.99.3
   25(S)DHCA-CoA + O2 -> 3alpha,7alpha-dihydroxy-5beta-cholest-24-enoyl-CoA + H2O2  (peroxisome)
   Genes: ACOX2
   Evidence: PMID 8943006, 8387517
   MetaNetX MNXR124227 Closed in the default model.

129. MAR01706, EC 4.2.1.107
   3alpha,7alpha-dihydroxy-5beta-cholest-24-enoyl-CoA + H2O -> (24R,25R)3alpha,7alpha,24-trihydroxy-5beta-cholestanoyl-CoA  (peroxisome)
   Genes: ACAA1 and EHHADH and HSD17B4
   Evidence: PMID 8902629
   KEGG R04809; MetaNetX MNXR123029 Closed in the default model.

130. MAR01708, EC 4.2.1.107
   (24R,25R)3alpha,7alpha,24-trihydroxy-5beta-cholestanoyl-CoA + NAD+ -> 3alpha,7alpha-dihydroxy-24-oxo-5beta-cholestanoyl coa + H+ + NADH  (peroxisome)
   Genes: ACAA1 and EHHADH and HSD17B4
   Evidence: PMID 8902629
   KEGG R04810; MetaNetX MNXR124228 Closed in the default model.

131. MAR01710, EC 2.3.1.176, 2.3.1.154
   3alpha,7alpha-dihydroxy-24-oxo-5beta-cholestanoyl coa + CoA -> chenodeoxycholoyl-CoA + propanoyl-CoA  (peroxisome)
   Genes: ACAA1 or SCP2 or MYO5B
   Evidence: PMID 1703300, 10706581
   KEGG R04811; MetaNetX MNXR109135 Closed in the default model.

132. MAR01720, EC 2.3.1.65
   chenodeoxycholoyl-CoA + taurine -> CoA + taurochenodeoxycholate  (peroxisome)
   Genes: BAAT
   Evidence: PMID 12810727, 6884990
   KEGG R08745; MetaNetX MNXR96207

133. Bile Acid Coenzyme A: Amino Acid N-Acyltransferase, EC 2.3.1.65
   chenodeoxycholoyl-CoA + glycine -> CoA + glycochenodeoxycholate  (peroxisome)
   Genes: BAAT
   MetaNetX MNXR96205 Closed in the default model.

134. Hydroxysteroid (17-Beta) Dehydrogenase 4
   (24R,25R)3alpha,7alpha,24-trihydroxy-5beta-cholestanoyl-CoA + 2 H+ + 2 NADPH + O2 -> 3alpha,7alpha-dihydroxy-5beta-cholest-24-enoyl-CoA + 3 H2O + 2 NADP+  (peroxisome)
   Genes: HSD17B4
   MetaNetX MNXR100718

135. Acyl-Coenzyme A Oxidase 2, Branched Chain, EC 1.3.3.6
   3alpha,7alpha-dihydroxy-5beta-cholest-24-enoyl-CoA + FADH2 + 0.5 O2 -> (24R,25R)3alpha,7alpha,24-trihydroxy-5beta-cholestanoyl-CoA + FAD  (peroxisome)
   Genes: ACOX2
   Evidence: PMID 11181649
   MetaNetX MNXR95389 Closed in the default model.

136. Peroxisomal Thiolase 2, EC 2.7.7.4
   7 3alpha,7alpha-dihydroxy-5beta-cholest-24-enoyl-CoA + 3 CO2 + 8 CoA + 2 H2O -> 8 propanoyl-CoA + 7 Chenodeoxyglycocholoyl Coenzyme A  (peroxisome)
   Genes: SCP2
   Evidence: PMID 1703300
   MetaNetX MNXR104295

137. Bile Acid Coenzyme A: Amino Acid N-Acyltransferase, EC 2.3.1.65
   glycine + Chenodeoxyglycocholoyl Coenzyme A -> CoA + glycochenodeoxycholate  (peroxisome)
   Genes: BAAT
   MetaNetX MNXR96204

138. Alpha-Methylacyl Coenzyme A Racemase (Reductase), EC 5.1.99.4
   25(R)DHCA-CoA + 0.5 O2 -> 3alpha,7alpha-dihydroxy-5beta-cholest-24-enoyl-CoA + H2O  (peroxisome)
   Genes: AMACR
   MetaNetX MNXR95798

139. Propionyl Coenzyme A C2-Trimethyltridecanoyltransferase, EC 2.3.1.154
   25(R)DHCA-CoA + CoA + O2 -> chenodeoxycholoyl-CoA + H2O + propanoyl-CoA  (peroxisome)
   Genes: SCP2
   Evidence: PMID 10706581
   MetaNetX MNXR103560

140. MAR01727, EC 6.2.1.7
   AMP + chenodeoxycholoyl-CoA + PPi -> ATP + chenodiol + CoA  (endoplasmic reticulum)
   Genes: SLC27A5 or SLC27A2
   Evidence: PMID 10749848, 10884298, 15026425, 438652, 6173037
   KEGG R08743; MetaNetX MNXR103559, MNXR105363 Closed in the default model.

141. MAR01735, EC 1.14.13.98
   cholesterol + H+ + NADPH + O2 -> 24-hydroxycholesterol + H2O + NADP+  (cytosol)
   Genes: CYP46A1
   Evidence: PMID 14640697, 10377398
   KEGG R07207; MetaNetX MNXR124223

142. MAR01737, EC 1.14.13.99
   24-hydroxycholesterol + H+ + NADPH + O2 -> cholest-5-ene-3beta,7alpha,24(S)-triol + H2O + NADP+  (cytosol)
   Genes: CYP39A1
   Evidence: PMID 10748047
   MetaNetX MNXR124735 Closed in the default model.

143. MAR01738, EC 1.1.1.181
   cholest-5-ene-3beta,7alpha,24(S)-triol + NAD+ -> 4-cholesten-7alpha,24(S)-diol-3-one + H+ + NADH  (cytosol)
   Genes: HSD3B7
   Evidence: PMID 12679481, 11067870
   MetaNetX MNXR124761

144. MAR01739, EC 1.14.13.95
   4-cholesten-7alpha,24(S)-diol-3-one + H+ + NADPH + O2 -> 4-cholesten-7alpha,12alpha,24(S)-triol-3-one + H2O + NADP+  (cytosol)
   Genes: CYP8B1
   Evidence: PMID 10051404
   MetaNetX MNXR124751

145. MAR01740, EC 1.3.1.3
   4-cholesten-7alpha,12alpha,24(S)-triol-3-one + H+ + NADPH -> 5beta-cholestan-7alpha,12alpha,24(S)-triol-3-one + NADP+  (cytosol)
   Genes: AKR1D1
   Evidence: PMID 7508385
   MetaNetX MNXR124230

146. MAR01742, EC 1.1.1.50
   5beta-cholestan-7alpha,12alpha,24(S)-triol-3-one + H+ + NADPH -> 5beta-cholestan-3alpha,7alpha,12alpha,24(S)-tetrol + NADP+  (cytosol)
   Genes: AKR1C4
   Evidence: PMID 11158055
   MetaNetX MNXR124232

147. MAR01741, EC 1.3.1.3
   4-cholesten-7alpha,24(S)-diol-3-one + H+ + NADPH -> 5beta-cholestan-7alpha,24(S)-diol-3-one + NADP+  (cytosol)
   Genes: AKR1D1
   Evidence: PMID 7508385
   MetaNetX MNXR124229

148. MAR01743, EC 1.1.1.50
   5beta-cholestan-7alpha,24(S)-diol-3-one + H+ + NADPH -> 5beta-cholestan-3alpha,7alpha,24(S)-triol + NADP+  (cytosol)
   Genes: AKR1C4
   Evidence: PMID 11158055
   MetaNetX MNXR124231

149. MAR01746, EC 1.14.13.15
   5beta-cholestan-3alpha,7alpha,12alpha,24(S)-tetrol + H+ + NADPH + O2 -> 5beta-cholestan-3alpha,7alpha,12alpha,24(S),27-pentol + H2O + NADP+  (mitochondria)
   Genes: CYP27A1
   Evidence: PMID 1708392, 2019602, 9660774
   MetaNetX MNXR124760

150. MAR01748, EC 1.14.13.15
   5beta-cholestan-3alpha,7alpha,12alpha,24(S),27-pentol + H+ + NADPH + O2 -> 3alpha,7alpha,12alpha,24(S)-tetrahydroxy-5beta-cholestan-27-al + 2 H2O + NADP+  (mitochondria)
   Genes: CYP27A1
   Evidence: PMID 1708392, 9660774
   MetaNetX MNXR124759

151. MAR01750, EC 1.14.13.15
   3alpha,7alpha,12alpha,24(S)-tetrahydroxy-5beta-cholestan-27-al + NADPH + O2 -> H2O + NADP+ + tetraHCA  (mitochondria)
   Genes: CYP27A1
   Evidence: PMID 1708392, 9660774
   MetaNetX MNXR124753

152. MAR01747, EC 1.14.13.15
   5beta-cholestan-3alpha,7alpha,24(S)-triol + H+ + NADPH + O2 -> 5beta-cholestan-3alpha,7alpha,24(S),27-tetrol + H2O + NADP+  (mitochondria)
   Genes: CYP27A1
   Evidence: PMID 1708392, 2019602, 9660774
   MetaNetX MNXR124762

153. MAR01749, EC 1.14.13.15
   5beta-cholestan-3alpha,7alpha,24(S),27-tetrol + H+ + NADPH + O2 -> 3alpha,7alpha,24(S)-trihydroxy-5beta-cholestan-27-al + 2 H2O + NADP+  (mitochondria)
   Genes: CYP27A1
   Evidence: PMID 1708392, 9660774
   MetaNetX MNXR124754

154. MAR01751, EC 1.14.13.15
   3alpha,7alpha,24(S)-trihydroxy-5beta-cholestan-27-al + NADPH + O2 -> 3,7,24THCA + H2O + NADP+  (mitochondria)
   Genes: CYP27A1
   Evidence: PMID 1708392, 9660774
   MetaNetX MNXR124757

155. MAR01754, EC 6.2.1.7
   ATP + CoA + tetraHCA -> 25(R)TetraHCA-CoA + AMP + PPi  (cytosol)
   Genes: SLC27A5 or SLC27A2
   Evidence: PMID 10479480, 10749848, 11980911
   MetaNetX MNXR124755

156. MAR01756, EC 6.2.1.7
   3,7,24THCA + ATP + CoA -> 3,7,24THCA-CoA + AMP + PPi  (cytosol)
   Genes: SLC27A5 or SLC27A2
   Evidence: PMID 10479480, 10749848, 11980911
   MetaNetX MNXR124752

157. MAR01760, EC 5.1.99.4
   25(R)TetraHCA-CoA -> (24R,25R)3alpha,7alpha,12alpha,24-tetrahydroxy-5beta-cholestanoyl-CoA  (peroxisome)
   Genes: AMACR
   Evidence: PMID 7649182, 11060344, 10655068
   MetaNetX MNXR124758

158. MAR01761, EC 5.1.99.4
   3,7,24THCA-CoA -> (24R,25R)3alpha,7alpha,24-trihydroxy-5beta-cholestanoyl-CoA  (peroxisome)
   Genes: AMACR
   Evidence: PMID 7649182, 11060344, 10655068
   MetaNetX MNXR124756

159. MAR01762, EC 1.14.13.15
   cholesterol + H+ + NADPH + O2 -> 27-hydroxycholesterol + H2O + NADP+  (mitochondria)
   Genes: CYP27A1
   Evidence: PMID 1708392
   KEGG R01452; MetaNetX MNXR121070

160. MAR01765, EC 1.14.13.100
   27-hydroxycholesterol + H+ + NADPH + O2 -> cholest-5-ene-3beta,7alpha,27-triol + H2O + NADP+  (cytosol)
   Genes: CYP7B1
   Evidence: PMID 10588945
   KEGG R07372; MetaNetX MNXR124727

161. MAR01766, EC 1.1.1.181
   cholest-5-ene-3beta,7alpha,27-triol + NAD+ -> 4-cholesten-7alpha,27-diol-3-one + H+ + NADH  (cytosol)
   Genes: HSD3B7
   Evidence: PMID 12679481, 11067870
   MetaNetX MNXR124763 Closed in the default model.

162. MAR01767, EC 1.14.13.95
   4-cholesten-7alpha,27-diol-3-one + H+ + NADPH + O2 -> 4-cholesten-7alpha,12alpha,27-triol-3-one + H2O + NADP+  (cytosol)
   Genes: CYP8B1
   Evidence: PMID 10051404
   MetaNetX MNXR124764 Closed in the default model.

163. MAR01768, EC 1.3.1.3
   4-cholesten-7alpha,12alpha,27-triol-3-one + H+ + NADPH -> 5beta-cholestan-7alpha,12alpha,27-triol-3-one + NADP+  (cytosol)
   Genes: AKR1D1
   Evidence: PMID 7508385
   MetaNetX MNXR124234 Closed in the default model.

164. MAR01770, EC 1.1.1.50
   5beta-cholestan-7alpha,12alpha,27-triol-3-one + H+ + NADPH -> 5beta-cholestane-3alpha,7alpha,12alpha,26-tetrol + NADP+  (cytosol)
   Genes: AKR1C4
   Evidence: PMID 11158055
   MetaNetX MNXR124233 Closed in the default model.

165. MAR01769, EC 1.3.1.3
   4-cholesten-7alpha,27-diol-3-one + H+ + NADPH -> 5beta-cholestan-7alpha,27-diol-3-one + NADP+  (cytosol)
   Genes: AKR1D1
   Evidence: PMID 7508385
   MetaNetX MNXR124235 Closed in the default model.

166. MAR01771, EC 1.1.1.50
   5beta-cholestan-7alpha,27-diol-3-one + H+ + NADPH -> 5beta-cholestane-3alpha,7alpha,26-triol + NADP+  (cytosol)
   Genes: AKR1C4
   Evidence: PMID 11158055
   MetaNetX MNXR124236 Closed in the default model.

167. MAR01776, EC 1.14.99.38
   cholesterol + H+ + NADPH + O2 -> 25-hydroxycholesterol + H2O + NADP+  (endoplasmic reticulum)
   Genes: CH25H
   Evidence: PMID 9852097
   Rhea 46133, 46132; MetaNetX MNXR96660

168. MAR01777, EC 1.14.13.100
   25-hydroxycholesterol + H+ + NADPH + O2 -> cholest-5-ene-3beta,7alpha,25-triol + H2O + NADP+  (endoplasmic reticulum)
   Genes: CYP7B1
   Evidence: PMID 10588945
   KEGG R07209; MetaNetX MNXR124732 Closed in the default model.

169. Cholest-5-Ene-3Beta, 7Alpha-Diol:NAD+ 3-Oxidoreductase Bile Acid Biosynthesis, EC 1.1.1.181
   25-hydroxycholesterol + NADP+ -> 7alpha-hydroxycholest-4-en-3-one + H+ + NADPH  (endoplasmic reticulum)
   Genes: HSD3B7
   Evidence: PMID 12679481
   MetaNetX MNXR105366 Closed in the default model.

170. MAR01781, EC 1.14.99.38
   cholesterol + H+ + NADPH + O2 -> 20-hydroxycholesterol + H2O + NADP+  (endoplasmic reticulum)
   Genes: CH25H
   Evidence: PMID 9852097
   MetaNetX MNXR96660 Closed in the default model.

171. MAR01783, EC 1.1.1.145, 5.3.3.1
   20-hydroxycholesterol + NAD+ -> 7alpha-hydroxycholest-4-en-3-one + H+ + NADH  (endoplasmic reticulum)
   Genes: HSD3B1 or HSD3B2
   Evidence: PMID 11067870, 11454857, 10599696, 1401999
   MetaNetX MNXR100731 Closed in the default model.

172. MAR01784, EC 1.14.99.38
   cholesterol + H+ + NADPH + O2 -> 26-hydroxycholesterol + H2O + NADP+  (mitochondria)
   Genes: CH25H
   Evidence: PMID 9852097
   Rhea 43837, 43836; KEGG R08505; MetaNetX MNXR96660 Closed in the default model.

173. RE2814M, EC 3.5.1.14
   26-hydroxycholesterol + NAD+ <-> H+ + NADH + 7alpha-hydroxycholest-4-en-3-one  (mitochondria)
   MetaNetX MNXR103726

174. 3Alpha-Hydroxysteroid 3-Dehydrogenase (Si-Specific), EC 1.1.1.50
   5beta-cholestane-3alpha,7alpha-diol + 2 NADP+ <-> 2 H+ + 2 NADPH + 7alpha-hydroxycholest-4-en-3-one  (mitochondria)
   Evidence: PMID 11454857
   MetaNetX MNXR103545

175. MAR01785, EC 1.14.99.38
   cholesterol + H+ + NADPH + O2 -> 26-hydroxycholesterol + H2O + NADP+  (endoplasmic reticulum)
   Genes: CH25H
   Evidence: PMID 9852097
   Rhea 43837, 43836; KEGG R08505; MetaNetX MNXR96660 Closed in the default model.

176. MAR01787
   26-hydroxycholesterol + NAD+ -> 7alpha-hydroxycholest-4-en-3-one + H+ + NADH  (endoplasmic reticulum)
   MetaNetX MNXR103726 Closed in the default model.

177. Oxysterol 7Alpha-Hydroxylase
   26-hydroxycholesterol + H+ + NADPH + O2 -> H2O + NADP+ + cholest-5-ene-3beta,7alpha,27-triol  (endoplasmic reticulum)
   Genes: CYP7B1
   MetaNetX MNXR102296 Closed in the default model.

178. MAR01786, EC 1.14.99.38
   cholesterol + H+ + NADPH + O2 -> 26-hydroxycholesterol + H2O + NADP+  (cytosol)
   Genes: CH25H
   Evidence: PMID 9852097
   Rhea 43837, 43836; KEGG R08505; MetaNetX MNXR96660

179. MAR01797, EC 1.14.13.-
   26-hydroxycholesterol + H+ + NADPH + O2 -> cholest-5-ene-3beta,7alpha,27-triol + H2O + NADP+  (cytosol)
   Genes: CYP2E1 or CYP27A1
   Evidence: PMID 11181760, 11067870, 11454857
   KEGG R07372; MetaNetX MNXR102296 Closed in the default model.

180. MAR01810, EC 1.14.13.67
   5beta-cholestan-3alpha,7alpha,12alpha-triol + H+ + NADPH + O2 -> 5beta-cholestane-3alpha,7alpha,12alpha,25-tetrol + H2O + NADP+  (endoplasmic reticulum)
   Genes: CYP3A4
   Evidence: PMID 11454857, 9931427, 10706592
   MetaNetX MNXR103541

181. MAR01811, EC 1.14.13.15
   5beta-cholestane-3alpha,7alpha,12alpha,25-tetrol + H+ + NADPH + O2 -> 5beta-cholestane-3alpha,7alpha,12alpha,24s,25-pentol + H2O + NADP+  (endoplasmic reticulum)
   Genes: CYP27A1
   Evidence: PMID 11454857
   MetaNetX MNXR103543

182. MAR01813, EC 1.1.1.-
   3alpha,7alpha,12alpha,25-tetrahydroxy-5beta-cholestane-24-one + H+ + NADPH <-> 5beta-cholestane-3alpha,7alpha,12alpha,24s,25-pentol + NADP+  (endoplasmic reticulum)
   Genes: HSD17B14 or HSD3B7 or DHRS2 or HTATIP2 or RDH10 or MDH1B or RDH12 or CBR4 or CTBP1 or RDH13 or BDH2 or HSD11B1L or SDR9C7 or SDR16C5 or HSD11B2 or SDR42E2 or SDR42E1 or WWOX or AKR1C1 or ADH5 or AKR1B10 or HSD17B11 or AKR1C4 or HSD17B8 or AKR1B15 or RDH14
   Evidence: PMID 9931427, 10706592
   MetaNetX MNXR103706

183. MAR01831, EC 1.14.13.17
   cholate + H2O + NADP+ -> 3alpha,12alpha-dihydroxy-5beta-cholanate + H+ + NADPH + O2  (endoplasmic reticulum)
   Genes: CYP7A1
   Evidence: PMID 12393855, 11344576 Closed in the default model.

184. MAR01833, EC 6.2.1.7
   3alpha,12alpha-dihydroxy-5beta-cholanate + ATP + CoA -> AMP + deoxycholoyl-CoA + PPi  (endoplasmic reticulum)
   Genes: SLC27A5 or SLC27A2
   Evidence: PMID 6639941
   MetaNetX MNXR103707 Closed in the default model.

185. UDP-Glucuronosyltransferase (UGT) ER (deoxycholic acid), EC 2.4.1.17
   3alpha,12alpha-dihydroxy-5beta-cholanate + UDP-glucuronate -> UDP + Deoxycholic acid-24glucuronide, CDA-24G  (endoplasmic reticulum)
   Genes: UGT2B7 or UGT2A1
   Evidence: PMID 23756265, 21995321 Closed in the default model.

186. UDP-Glucuronosyltransferase (UGT) ER (deoxycholic acid), EC 2.4.1.17
   3alpha,12alpha-dihydroxy-5beta-cholanate + UDP-glucuronate -> UDP + Deoxycholic acid-3glucuronide, CDA-3G  (endoplasmic reticulum)
   Genes: UGT2B7 or UGT2A1
   Evidence: PMID 23756265, 21995321 Closed in the default model.

187. MAR01840, EC 1.14.13.95
   H+ + lithocholate + NADPH + O2 -> 3alpha,12alpha-dihydroxy-5beta-cholanate + H2O + NADP+  (endoplasmic reticulum)
   Genes: CYP8B1
   Evidence: PMID 11980911
   MetaNetX MNXR103708 Closed in the default model.

188. MAR01842, EC 6.2.1.-, 2.3.1.65
   AMP + H+ + PPi + taurolithocholate -> ATP + lithocholate + taurine  (peroxisome)
   Genes: BAAT
   Evidence: PMID 11980911, 11980911 Closed in the default model.

189. MAR01846, EC 2.8.2.14
   glycolithocholate + PAPS -> H+ + PAP + sulfoglycolithocholate  (cytosol)
   Genes: SULT2A1 Closed in the default model.

190. MAR03908, EC 1.13.11.20
   cysteine + O2 -> 3-sulfinoalanine + 2 H+  (cytosol)
   Genes: CDO1
   Evidence: PMID 7524679
   Rhea 20442, 20441; KEGG R00893; MetaNetX MNXR96993

191. MAR03910, EC 4.1.1.15, 4.1.1.29
   3-sulfinoalanine + 2 H+ -> CO2 + hypotaurine  (cytosol)
   Genes: GAD1 or GAD2 or CSAD
   Evidence: PMID 1516767, 6128735, 6956856
   KEGG R02466; MetaNetX MNXR107527, MNXR94978

192. MAR08063
   2 3-sulfinoalanine + 2 H+ + O2 -> 2 L-cysteate  (cytosol)
   MetaNetX MNXR94979 Closed in the default model.

193. MAR08065, EC 4.1.1.15, 4.1.1.29
   H+ + L-cysteate -> CO2 + taurine  (cytosol)
   Genes: GAD1 or GAD2 or CSAD
   Rhea 25222, 25221; KEGG R01682; MetaNetX MNXR101032

194. MAR04679, EC 1.13.11.19
   cysteamine + O2 -> H+ + hypotaurine  (cytosol)
   Genes: ADO
   Evidence: PMID 17153586, 17581819, 3657558
   Rhea 14410, 14409; KEGG R02467; MetaNetX MNXR107528, MNXR96988

195. MAR08064
   2 3-sulfinoalanine + 2 H+ + O2 -> 2 L-cysteate  (mitochondria) Closed in the default model.

196. Cytochrome P450, Family 46, Subfamily A, Polypeptide 1
   cholesterol + H+ + NADPH + O2 -> H2O + NADP+ + 24-hydroxycholesterol  (endoplasmic reticulum)
   Genes: CYP46A1
   MetaNetX MNXR102288 Closed in the default model.

197. Oxysterol 7-Alpha-Hydroxylase, EC 1.14.13.15
   H+ + NADPH + O2 + 24-hydroxycholesterol -> H2O + NADP+ + cholest-5-ene-3beta,7alpha,24(S)-triol  (endoplasmic reticulum)
   Genes: CYP39A1
   MetaNetX MNXR102283 Closed in the default model.

198. Steroid Delta-Isomerase, EC 5.3.3.1
   NAD+ + 20-hydroxycholesterol -> H+ + NADH + 7alpha-hydroxycholest-4-en-3-one  (mitochondria)
   Genes: HSD3B1 or HSD3B2
   Evidence: PMID 10599696, 11067870, 11454857, 1401999
   MetaNetX MNXR103539 Closed in the default model.

199. Formation of 7-Ketolithocholate
   H+ + NADPH + O2 + Chenodeoxycholate -> 2 H2O + NADP+ + 7-Ketolithocholate  (cytosol)
   Evidence: PMID 11344576, 6631218

200. Formation of Ursodeoxycholate
   H+ + NADPH + 7-Ketolithocholate -> NADP+ + ursodeoxycholate  (cytosol)
   Evidence: PMID 11344576, 6631218

201. Formation of Ursodeoxycholyl Coa
   ATP + CoA + ursodeoxycholate -> AMP + PPi + Ursodeoxycholyl Coenzyme A  (cytosol)
   Evidence: PMID 11344576, 6631218 Closed in the default model.

202. Ursodeoxycholic acid sulfotransferase, EC 2.8.2.14
   PAPS + ursodeoxycholate -> H+ + PAP + Ursodeoxycholic acid 3-sulfate  (cytosol)
   Genes: SULT2A1
   Evidence: PMID 16949895, 19131563, 25210150

203. MAR10128
   ATP + CoA + ursodeoxycholate -> AMP + PPi + ursodeoxycholoyl-CoA  (cytosol)

204. MAR10129
   H2O + ursodeoxycholoyl-CoA -> CoA + H+ + ursodeoxycholate  (cytosol) Closed in the default model.

205. 3-dehydro-chenodehydroxycholic acid formation, EC 1.14.13.97
   H+ + NADPH + O2 + Chenodeoxycholate -> 2 H2O + NADP+ + 3-Dehydrochenodeoxychollyc acid; 7oxo-3alpha-hydroxy-5beta-cholan-24-oic acid  (cytosol)
   Genes: CYP3A4
   Evidence: PMID 15708356, 17263554 Closed in the default model.

206. UDP-Glucuronosyltransferase (UGT) (cholic acid), EC 2.4.1.17
   cholate + UDP-glucuronate -> UDP + Cholic acid-24glucuronide, CA-24G  (endoplasmic reticulum)
   Genes: UGT2A1
   Evidence: PMID 10529008, 8244999, 21995321, 23756265 Closed in the default model.

207. UDP-Glucuronosyltransferase (UGT) cytosolic (chenodeoxycholic acid), EC 2.4.1.17
   UDP-glucuronate + Chenodeoxycholate -> UDP + Chenodeoxycholic acid-24glucuronide, CDCA-24G  (cytosol)
   Genes: UGT2A3 or UGT2A1 or UGT1A3
   Evidence: PMID 17058234, 23756265, 25210150 Closed in the default model.

208. UDP-Glucuronosyltransferase (UGT) (chenodeoxycholic acid), EC 2.4.1.17
   UDP-glucuronate + Chenodeoxycholate -> UDP + Chenodeoxycholic acid-24glucuronide, CDCA-24G  (endoplasmic reticulum)
   Genes: UGT2A3 or UGT2A1 or UGT1A3
   Evidence: PMID 17058234, 23756265, 25210150 Closed in the default model.

209. UDP-Glucuronosyltransferase (UGT) cytosolic (chenodeoxycholic acid), EC 2.4.1.17
   UDP-glucuronate + Chenodeoxycholate -> UDP + Chenodeoxycholic acid-3glucuronide, CDCA-3G  (cytosol)
   Genes: UGT2A3 or UGT2B7 or UGT2A1
   Evidence: PMID 17058234, 23756265, 25210150, 16749861, 10529008 Closed in the default model.

210. UDP-Glucuronosyltransferase (UGT) ER (chenodeoxycholic acid), EC 2.4.1.17
   UDP-glucuronate + Chenodeoxycholate -> UDP + Chenodeoxycholic acid-3glucuronide, CDCA-3G  (endoplasmic reticulum)
   Genes: UGT2A3 or UGT2B7 or UGT2A1
   Evidence: PMID 17058234, 23756265, 25210150, 16749861, 10529008 Closed in the default model.

211. Chenodeoxycholic acid 6alpha-hydroxylase, EC 1.14.13.97
   H+ + NADPH + O2 + Chenodeoxycholate -> H2O + NADP+ + Hyocholic acid; gamma-Muricholate  (cytosol)
   Genes: CYP3A4
   Evidence: PMID 10216279, 17263554 Closed in the default model.

212. UDP-Glucuronosyltransferase (UGT) cytosolic (hyocholic acid), EC 2.4.1.17
   UDP-glucuronate + Hyocholic acid; gamma-Muricholate -> UDP + Hyocholic acid-24glucuronide, HCA-24G  (cytosol)
   Genes: UGT2A3 or UGT2B7 or UGT2A1
   Evidence: PMID 10529008, 8244999, 21995321, 23756265 Closed in the default model.

213. UDP-Glucuronosyltransferase (UGT) cytosolic (hyocholic acid), EC 2.4.1.17
   UDP-glucuronate + Hyocholic acid; gamma-Muricholate -> UDP + Hyocholic acid-6glucuronide, HCA-6G  (cytosol)
   Genes: UGT2B4 or UGT2B7
   Evidence: PMID 10529008, 8244999, 23756265 Closed in the default model.

214. UDP-Glucuronosyltransferase (UGT) (hyocholic acid), EC 2.4.1.17
   UDP-glucuronate + Hyocholic acid; gamma-Muricholate -> UDP + Hyocholic acid-24glucuronide, HCA-24G  (endoplasmic reticulum)
   Genes: UGT2A3 or UGT2B7 or UGT2A1
   Evidence: PMID 10529008, 8244999, 21995321, 23756265 Closed in the default model.

215. UDP-Glucuronosyltransferase (UGT) ER (hyocholic acid), EC 2.4.1.17
   UDP-glucuronate + Hyocholic acid; gamma-Muricholate -> UDP + Hyocholic acid-6glucuronide, HCA-6G  (endoplasmic reticulum)
   Genes: UGT2B4 or UGT2B7
   Evidence: PMID 10529008, 8244999, 23756265 Closed in the default model.

216. UDP-Glucuronosyltransferase (UGT) (hyodeoxycholic acid), EC 2.4.1.17
   UDP-glucuronate + hyodeoxycholate -> H+ + UDP + Hyodeoxycholic acid-24glucuronide, HDCA-24G  (endoplasmic reticulum)
   Genes: UGT2A3 or UGT2A1 or UGT1A3
   Evidence: PMID 10529008, 8244999, 21995321, 23756265 Closed in the default model.

217. UDP-Glucuronosyltransferase (UGT) ER (hyodeoxycholic acid), EC 2.4.1.17
   UDP-glucuronate + hyodeoxycholate -> H+ + UDP + Hyodeoxycholic acid-6glucuronide, HDCA-6G  (endoplasmic reticulum)
   Genes: UGT2A3 or UGT2B4 or UGT2B7 or UGT2A1
   Evidence: PMID 10529008, 8244999, 23756265 Closed in the default model.

218. UDP-Glucuronosyltransferase (UGT) ER (lithocholic acid), EC 2.4.1.17
   lithocholate + UDP-glucuronate -> UDP + Lithocholic acid-24glucuronide, CDCA-24G  (endoplasmic reticulum)
   Genes: UGT2A3 or UGT2B7 or UGT2A1 or UGT1A3
   Evidence: PMID 17058234, 23756265, 25210150 Closed in the default model.

219. UDP-Glucuronosyltransferase (UGT) ER (lithocholic acid), EC 2.4.1.17
   lithocholate + UDP-glucuronate -> UDP + Lithocholic acid-3glucuronide, CDCA-3G  (endoplasmic reticulum)
   Genes: UGT2A3 or UGT2B7 or UGT2A1
   Evidence: PMID 17058234, 23756265, 25210150, 16749861, 10529008, 21995321 Closed in the default model.

220. Taurodeoxycholic acid sulfotransferase, EC 2.8.2.14
   PAPS + taurodeoxycholate -> H+ + PAP + Taurodeoxycholic acid 3-sulfate  (cytosol)
   Genes: SULT2A1
   Evidence: PMID 16949895, 19131563, 25210150 Closed in the default model.

221. MAR10080
   ATP + CoA + alpha-muricholic acid -> AMP + PPi + alpha-muricholoyl-CoA  (cytosol)
   Evidence: PMID 17404808, 19498215 Closed in the default model.

222. MAR10092
   H2O + alpha-muricholoyl-CoA -> CoA + H+ + alpha-muricholic acid  (cytosol)
   Evidence: PMID 12810727, 6884990 Closed in the default model.

223. MAR10094, EC 6.2.1.7
   ATP + CoA + beta-muricholic acid -> AMP + PPi + beta-muricholoyl-CoA  (cytosol)
   Evidence: PMID 12810727, 6884990 Closed in the default model.

224. MAR10095
   H2O + beta-muricholoyl-CoA -> CoA + H+ + beta-muricholic acid  (cytosol)
   Evidence: PMID 12810727, 6884990 Closed in the default model.

225. MAR10097, EC 6.2.1.7
   ATP + CoA + omega-muricholic acid -> AMP + PPi + omega-muricholoyl-CoA  (cytosol)
   Evidence: PMID 12810727, 6884990 Closed in the default model.

226. MAR10098
   H2O + omega-muricholoyl-CoA -> CoA + H+ + omega-muricholic acid  (cytosol)
   Evidence: PMID 12810727, 6884990 Closed in the default model.

227. MAR10105, EC 6.2.1.7
   ATP + CoA + hyocholic acid -> AMP + PPi + hyocholoyl-CoA  (cytosol)
   Evidence: PMID 12810727, 6884990 Closed in the default model.

228. MAR10106
   H2O + hyocholoyl-CoA -> CoA + H+ + hyocholic acid  (cytosol)
   Evidence: PMID 12810727, 6884990 Closed in the default model.

229. MAR10111, EC 6.2.1.7
   ATP + CoA + dehydrocholic acid -> AMP + PPi + dehydrocholoyl-CoA  (cytosol)
   Evidence: PMID 12810727, 6884990 Closed in the default model.

230. MAR10112
   H2O + dehydrocholoyl-CoA -> CoA + H+ + dehydrocholic acid  (cytosol)
   Evidence: PMID 12810727, 6884990 Closed in the default model.